Fatty acid synthesis in Enterococcus faecalis TX2141
Subsystem of AGORA2 Enterococcus faecalis TX2141, a genome-scale metabolic model of Enterococcus faecalis TX2141, version 2.01. It holds 117 reactions and 7 genes.

- 2-methylpropionyl-ACP,isobutyryl-ACP + H+ + Malonyl-[acyl-carrier protein] → 4-methyl-3-oxo-pentanoyl-ACP + acyl carrier protein + CO2 in the cytosol. 2-methylpropionyl-ACPmalonyl-[acyl-carrier-protein] C-acyltransferase (decarboxylating) (EC 2.3.1.41), encoded by HMPREF9495_RS05715 and (HMPREF9495_RS05690 or HMPREF9495_RS13850).
- 4-methyl-3-oxo-pentanoyl-ACP + H+ + NADPH ⇌ 4-methyl-3-hydroxy-pentanoyl-ACP + NADP+ in the cytosol. 4-methyl-3-oxo-pentanoyl-ACPNADP+ oxidoreductase (EC 1.1.1.100), encoded by HMPREF9495_RS05695.
- 3-methylbutanoyl-ACP,isovaleryl-ACP + H+ + Malonyl-[acyl-carrier protein] → 5-methyl-3-oxo-hexanoyl-ACP + acyl carrier protein + CO2 in the cytosol. 3-methylbutanoyl-ACPmalonyl-[acyl-carrier-protein] C-acyltransferase (decarboxylating) (EC 2.3.1.41), encoded by HMPREF9495_RS05715 and (HMPREF9495_RS13850 or HMPREF9495_RS05690).
- 5-methyl-3-oxo-hexanoyl-ACP + H+ + NADPH ⇌ 5-methyl-3-hydroxy-hexanoyl-ACP + NADP+ in the cytosol. 5-methyl-3-oxo-hexanoyl-ACPNADP+ oxidoreductase (EC 1.1.1.100), encoded by HMPREF9495_RS05695.
- 5-methyl-3-hydroxy-hexanoyl-ACP → 5-methyl-trans-hex-2-enoyl-ACP + H2O in the cytosol. 5-methyl-3-hydroxy-hexanoyl-ACP hydro-lyase (EC 4.2.1.59), no gene assigned.
- 5-methyl-trans-hex-2-enoyl-ACP + H+ + NADH → 5-methyl-hexanoyl-ACP + NAD+ in the cytosol. 5-methyl-trans-hex-2-enoyl-ACPNAD+ oxidoreductase (A-specific) (EC 1.3.1.9), encoded by HMPREF9495_RS13845.
- 5-methyl-hexanoyl-ACP + H+ + Malonyl-[acyl-carrier protein] → 7-methyl-3-oxo-octanoyl-ACP + acyl carrier protein + CO2 in the cytosol. 5-methyl-hexanoyl-ACPmalonyl-[acyl-carrier-protein] C-acyltransferase (decarboxylating) (EC 2.3.1.41), encoded by (HMPREF9495_RS05690 or HMPREF9495_RS13850) and HMPREF9495_RS05715.
- 7-methyl-3-oxo-octanoyl-ACP + H+ + NADPH ⇌ 7-methyl-3-hydroxy-octanoyl-ACP + NADP+ in the cytosol. 7-methyl-3-oxo-octanoyl-ACPNADP+ oxidoreductase (EC 1.1.1.100), encoded by HMPREF9495_RS05695.
- 7-methyl-3-hydroxy-octanoyl-ACP → 7-methyl-trans-oct-2-enoyl-ACP + H2O in the cytosol. 7-methyl-3-hydroxy-octanoyl-ACP hydro-lyase (EC 4.2.1.59), no gene assigned.
- 7-methyl-trans-oct-2-enoyl-ACP + H+ + NADH → 7-methyl-octanoyl-ACP + NAD+ in the cytosol. 7-methyl-trans-oct-2-enoyl-ACPNAD+ oxidoreductase (A-specific) (EC 1.3.1.9), encoded by HMPREF9495_RS13845.
- 7-methyl-octanoyl-ACP + H+ + Malonyl-[acyl-carrier protein] → 9-methyl-3-oxo-decanoyl-ACP + acyl carrier protein + CO2 in the cytosol. 7-methyl-octanoyl-ACPmalonyl-[acyl-carrier-protein] C-acyltransferase (decarboxylating) (EC 2.3.1.41), encoded by HMPREF9495_RS05715 and (HMPREF9495_RS13850 or HMPREF9495_RS05690).
- 9-methyl-3-oxo-decanoyl-ACP + H+ + NADPH ⇌ 9-methyl-3-hydroxy-decanoyl-ACP + NADP+ in the cytosol. 9-methyl-3-oxo-decanoyl-ACPNADP+ oxidoreductase (EC 1.1.1.100), encoded by HMPREF9495_RS05695.
- 9-methyl-3-hydroxy-decanoyl-ACP → 9-methyl-trans-dec-2-enoyl-ACP + H2O in the cytosol. 9-methyl-3-hydroxy-decanoyl-ACP hydro-lyase (EC 4.2.1.59), no gene assigned.
- 9-methyl-trans-dec-2-enoyl-ACP + H+ + NADH → 9-methyl-decanoyl-ACP + NAD+ in the cytosol. 9-methyl-trans-dec-2-enoyl-ACPNAD+ oxidoreductase (A-specific) (EC 1.3.1.9), encoded by HMPREF9495_RS13845.
- 9-methyl-decanoyl-ACP + H+ + Malonyl-[acyl-carrier protein] → 11-methyl-3-oxo-dodecanoyl-ACP + acyl carrier protein + CO2 in the cytosol. 9-methyl-decanoyl-ACPmalonyl-[acyl-carrier-protein] C-acyltransferase (decarboxylating) (EC 2.3.1.41), encoded by HMPREF9495_RS05715 and (HMPREF9495_RS05690 or HMPREF9495_RS13850).
- 11-methyl-3-oxo-dodecanoyl-ACP + H+ + NADPH ⇌ 11-methyl-3-hydroxy-dodecanoyl-ACP + NADP+ in the cytosol. 11-methyl-3-oxo-dodecanoyl-ACPNADP+ oxidoreductase (EC 1.1.1.100), encoded by HMPREF9495_RS05695.
- 11-methyl-3-hydroxy-dodecanoyl-ACP → 11-methyl-trans-dodec-2-enoyl-ACP + H2O in the cytosol. 11-methyl-3-hydroxy-dodecanoyl-ACP hydro-lyase (EC 4.2.1.59), no gene assigned.
- 11-methyl-trans-dodec-2-enoyl-ACP + H+ + NADH → 11-methyl-dodecanoyl-ACP + NAD+ in the cytosol. 11-methyl-trans-dodec-2-enoyl-ACPNAD+ oxidoreductase (A-specific) (EC 1.3.1.9), encoded by HMPREF9495_RS13845.
- 11-methyl-dodecanoyl-ACP + H+ + Malonyl-[acyl-carrier protein] → 13-methyl-3-oxo-tetra-decanoyl-ACP + acyl carrier protein + CO2 in the cytosol. 11-methyl-dodecanoyl-ACPmalonyl-[acyl-carrier-protein] C-acyltransferase (decarboxylating) (EC 2.3.1.41), encoded by HMPREF9495_RS05715 and (HMPREF9495_RS05690 or HMPREF9495_RS13850).
- 13-methyl-3-oxo-tetra-decanoyl-ACP + H+ + NADPH ⇌ 13-methyl-3-hydroxy-tetra-decanoyl-ACP + NADP+ in the cytosol. 13-methyl-3-oxo-tetra-decanoyl-ACPNADP+ oxidoreductase (EC 1.1.1.100), encoded by HMPREF9495_RS05695.
- 13-methyl-3-hydroxy-tetra-decanoyl-ACP → 13-methyl-trans-tetra-dec-2-enoyl-ACP + H2O in the cytosol. 13-methyl-3-hydroxy-tetra-decanoyl-ACP hydro-lyase (EC 4.2.1.59), no gene assigned.
- 13-methyl-trans-tetra-dec-2-enoyl-ACP + H+ + NADH → 13-methyl-tetra-decanoyl-ACP + NAD+ in the cytosol. 13-methyl-trans-tetra-dec-2-enoyl-ACPNAD+ oxidoreductase (A-specific) (EC 1.3.1.9), encoded by HMPREF9495_RS13845.
- 13-methyl-tetra-decanoyl-ACP + H+ + Malonyl-[acyl-carrier protein] → 15-methyl-3-oxo-hexa-decanoyl-ACP + acyl carrier protein + CO2 in the cytosol. 13-methyl-tetra-decanoyl-ACPmalonyl-[acyl-carrier-protein] C-acyltransferase (decarboxylating) (EC 2.3.1.41), encoded by HMPREF9495_RS05715 and (HMPREF9495_RS05690 or HMPREF9495_RS13850).
- 15-methyl-3-oxo-hexa-decanoyl-ACP + H+ + NADPH ⇌ 15-methyl-3-hydroxy-hexa-decanoyl-ACP + NADP+ in the cytosol. 15-methyl-3-oxo-hexa-decanoyl-ACPNADP+ oxidoreductase (EC 1.1.1.100), encoded by HMPREF9495_RS05695.
- 15-methyl-3-hydroxy-hexa-decanoyl-ACP → 15-methyl-trans-hexa-dec-2-enoyl-ACP + H2O in the cytosol. 15-methyl-3-hydroxy-hexa-decanoyl-ACP hydro-lyase (EC 4.2.1.59), no gene assigned.
- 15-methyl-trans-hexa-dec-2-enoyl-ACP + H+ + NADH → 15-methyl-hexa-decanoyl-ACP + NAD+ in the cytosol. 15-methyl-trans-hexa-dec-2-enoyl-ACPNAD+ oxidoreductase (A-specific) (EC 1.3.1.9), encoded by HMPREF9495_RS13845.
- 2-methylbutanoyl-ACP,2-methylbutyryl-ACP + H+ + Malonyl-[acyl-carrier protein] → 4-methyl-3-oxo-hexanoyl-ACP + acyl carrier protein + CO2 in the cytosol. 4-methyl-3-oxo-hexanoyl-ACPmalonyl-[acyl-carrier-protein] C-acyltransferase (decarboxylating) (EC 2.3.1.41), encoded by (HMPREF9495_RS05690 or HMPREF9495_RS13850) and HMPREF9495_RS05715.
- 4-methyl-3-oxo-hexanoyl-ACP + H+ + NADPH ⇌ 4-methyl-3-hydroxy-hexanoyl-ACP + NADP+ in the cytosol. 4-methyl-3-oxo-hexanoyl-ACPNADP+ oxidoreductase (EC 1.1.1.100), encoded by HMPREF9495_RS05695.
- 4-methyl-3-hydroxy-hexanoyl-ACP → 4-methyl-trans-hex-2-enoyl-ACP + H2O in the cytosol. 4-methyl-3-hydroxy-hexanoyl-ACP hydro-lyase (EC 4.2.1.59), no gene assigned.
- 4-methyl-trans-hex-2-enoyl-ACP + H+ + NADH → 4-methyl-hexanoyl-ACP + NAD+ in the cytosol. 4-methyl-trans-hex-2-enoyl-ACPNAD+ oxidoreductase (A-specific) (EC 1.3.1.9), encoded by HMPREF9495_RS13845.
- 4-methyl-hexanoyl-ACP + H+ + Malonyl-[acyl-carrier protein] → 6-methyl-3-oxo-octanoyl-ACP + acyl carrier protein + CO2 in the cytosol. 4-methyl-hexanoyl-ACPmalonyl-[acyl-carrier-protein] C-acyltransferase (decarboxylating) (EC 2.3.1.41), encoded by (HMPREF9495_RS13850 or HMPREF9495_RS05690) and HMPREF9495_RS05715.
- 6-methyl-3-oxo-octanoyl-ACP + H+ + NADPH ⇌ 6-methyl-3-hydroxy-octanoyl-ACP + NADP+ in the cytosol. 6-methyl-3-oxo-octanoyl-ACPNADP+ oxidoreductase (EC 1.1.1.100), encoded by HMPREF9495_RS05695.
- 6-methyl-3-hydroxy-octanoyl-ACP → 6-methyl-trans-oct-2-enoyl-ACP + H2O in the cytosol. 6-methyl-3-hydroxy-octanoyl-ACP hydro-lyase (EC 4.2.1.59), no gene assigned.
- 6-methyl-trans-oct-2-enoyl-ACP + H+ + NADH → 6-methyl-octanoyl-ACP + NAD+ in the cytosol. 6-methyl-trans-oct-2-enoyl-ACPNAD+ oxidoreductase (A-specific) (EC 1.3.1.9), encoded by HMPREF9495_RS13845.
- 6-methyl-octanoyl-ACP + H+ + Malonyl-[acyl-carrier protein] → 8-methyl-3-oxo-decanoyl-ACP + acyl carrier protein + CO2 in the cytosol. 6-methyl-octanoyl-ACPmalonyl-[acyl-carrier-protein] C-acyltransferase (decarboxylating) (EC 2.3.1.41), encoded by (HMPREF9495_RS13850 or HMPREF9495_RS05690) and HMPREF9495_RS05715.
- 8-methyl-3-oxo-decanoyl-ACP + H+ + NADPH ⇌ 8-methyl-3-hydroxy-decanoyl-ACP + NADP+ in the cytosol. 8-methyl-3-oxo-decanoyl-ACPNADP+ oxidoreductase (EC 1.1.1.100), encoded by HMPREF9495_RS05695.
- 8-methyl-3-hydroxy-decanoyl-ACP → 8-methyl-trans-dec-2-enoyl-ACP + H2O in the cytosol. 8-methyl-3-hydroxy-decanoyl-ACP hydro-lyase (EC 4.2.1.59), no gene assigned.
- 8-methyl-trans-dec-2-enoyl-ACP + H+ + NADH → 8-methyl-decanoyl-ACP + NAD+ in the cytosol. 8-methyl-trans-dec-2-enoyl-ACPNAD+ oxidoreductase (A-specific) (EC 1.3.1.9), encoded by HMPREF9495_RS13845.
- 8-methyl-decanoyl-ACP + H+ + Malonyl-[acyl-carrier protein] → 10-methyl-3-oxo-dodecanoyl-ACP + acyl carrier protein + CO2 in the cytosol. 8-methyl-decanoyl-ACPmalonyl-[acyl-carrier-protein] C-acyltransferase (decarboxylating) (EC 2.3.1.41), encoded by (HMPREF9495_RS13850 or HMPREF9495_RS05690) and HMPREF9495_RS05715.
- 10-methyl-3-oxo-dodecanoyl-ACP + H+ + NADPH ⇌ 10-methyl-3-hydroxy-dodecanoyl-ACP + NADP+ in the cytosol. 10-methyl-3-oxo-dodecanoyl-ACPNADP+ oxidoreductase (EC 1.1.1.100), encoded by HMPREF9495_RS05695.
- 10-methyl-3-hydroxy-dodecanoyl-ACP → 10-methyl-trans-dodec-2-enoyl-ACP + H2O in the cytosol. 10-methyl-3-hydroxy-dodecanoyl-ACP hydro-lyase (EC 4.2.1.59), no gene assigned.
- 10-methyl-trans-dodec-2-enoyl-ACP + H+ + NADH → 10-methyl-dodecanoyl-ACP + NAD+ in the cytosol. 10-methyl-trans-dodec-2-enoyl-ACPNAD+ oxidoreductase (A-specific) (EC 1.3.1.9), encoded by HMPREF9495_RS13845.
- 10-methyl-dodecanoyl-ACP + H+ + Malonyl-[acyl-carrier protein] → 12-methyl-3-oxo-tetra-decanoyl-ACP + acyl carrier protein + CO2 in the cytosol. 10-methyl-dodecanoyl-ACPmalonyl-[acyl-carrier-protein] C-acyltransferase (decarboxylating) (EC 2.3.1.41), encoded by (HMPREF9495_RS05690 or HMPREF9495_RS13850) and HMPREF9495_RS05715.
- 12-methyl-3-oxo-tetra-decanoyl-ACP + H+ + NADPH ⇌ 12-methyl-3-hydroxy-tetra-decanoyl-ACP + NADP+ in the cytosol. 12-methyl-3-oxo-tetra-decanoyl-ACPNADP+ oxidoreductase (EC 1.1.1.100), encoded by HMPREF9495_RS05695.
- 12-methyl-3-hydroxy-tetra-decanoyl-ACP → 12-methyl-trans-tetra-dec-2-enoyl-ACP + H2O in the cytosol. 12-methyl-3-hydroxy-tetra-decanoyl-ACP hydro-lyase (EC 4.2.1.59), no gene assigned.
- 12-methyl-trans-tetra-dec-2-enoyl-ACP + H+ + NADH → 12-methyl-tetra-decanoyl-ACP + NAD+ in the cytosol. 12-methyl-trans-tetra-dec-2-enoyl-ACPNAD+ oxidoreductase (A-specific) (EC 1.3.1.9), encoded by HMPREF9495_RS13845.
- 12-methyl-tetra-decanoyl-ACP + H+ + Malonyl-[acyl-carrier protein] → 14-methyl-3-oxo-hexa-decanoyl-ACP + acyl carrier protein + CO2 in the cytosol. 12-methyl-tetra-decanoyl-ACPmalonyl-[acyl-carrier-protein] C-acyltransferase (decarboxylating) (EC 2.3.1.41), encoded by HMPREF9495_RS05715 and (HMPREF9495_RS05690 or HMPREF9495_RS13850).
- 14-methyl-3-oxo-hexa-decanoyl-ACP + H+ + NADPH ⇌ 14-methyl-3-hydroxy-hexa-decanoyl-ACP + NADP+ in the cytosol. 14-methyl-3-oxo-hexa-decanoyl-ACPNADP+ oxidoreductase (EC 1.1.1.100), encoded by HMPREF9495_RS05695.
- 14-methyl-3-hydroxy-hexa-decanoyl-ACP → 14-methyl-trans-hexa-dec-2-enoyl-ACP + H2O in the cytosol. 14-methyl-3-hydroxy-hexa-decanoyl-ACP hydro-lyase (EC 4.2.1.59), no gene assigned.
- 14-methyl-trans-hexa-dec-2-enoyl-ACP + H+ + NADH → 14-methyl-hexa-decanoyl-ACP + NAD+ in the cytosol. 14-methyl-trans-hexa-dec-2-enoyl-ACPNAD+ oxidoreductase (A-specific) (EC 1.3.1.9), encoded by HMPREF9495_RS13845.
- 10-methyl-trans-undec-2-enoyl-ACP + H+ + NADH → 10-methyl-undecanoyl-ACP + NAD+ in the cytosol. 10-methyl-trans-undec-2-enoyl-ACPNAD+ oxidoreductase (A-specific) (EC 1.3.1.9), encoded by HMPREF9495_RS13845.
- 10-methyl-undecanoyl-ACP + H+ + Malonyl-[acyl-carrier protein] → 12-methyl-3-oxo-tridecanoyl-ACP + acyl carrier protein + CO2 in the cytosol. 10-methyl-undecanoyl-ACPmalonyl-[acyl-carrier-protein] C-acyltransferase (decarboxylating) (EC 2.3.1.41), encoded by HMPREF9495_RS05715 and (HMPREF9495_RS13850 or HMPREF9495_RS05690).
- 12-methyl-3-oxo-tridecanoyl-ACP + H+ + NADPH ⇌ 12-methyl-3-hydroxy-tridecanoyl-ACP + NADP+ in the cytosol. 12-methyl-3-oxo-tridecanoyl-ACPNADP+ oxidoreductase (EC 1.1.1.100), encoded by HMPREF9495_RS05695.
- 12-methyl-trans-tridec-2-enoyl-ACP + H+ + NADH → 12-methyl-tridecanoyl-ACP + NAD+ in the cytosol. 12-methyl-trans-tridec-2-enoyl-ACPNAD+ oxidoreductase (A-specific) (EC 1.3.1.9), encoded by HMPREF9495_RS13845.
- 12-methyl-tridecanoyl-ACP + H+ + Malonyl-[acyl-carrier protein] → 14-methyl-3-oxo-pentadecanoyl-ACP + acyl carrier protein + CO2 in the cytosol. 12-methyl-tridecanoyl-ACPmalonyl-[acyl-carrier-protein] C-acyltransferase (decarboxylating) (EC 2.3.1.41), encoded by HMPREF9495_RS05715 and (HMPREF9495_RS05690 or HMPREF9495_RS13850).
- 14-methyl-3-oxo-pentadecanoyl-ACP + H+ + NADPH ⇌ 14-methyl-3-hydroxy-pentadecanoyl-ACP + NADP+ in the cytosol. 14-methyl-3-oxo-pentadecanoyl-ACPNADP+ oxidoreductase (EC 1.1.1.100), encoded by HMPREF9495_RS05695.
- 14-methyl-trans-pentadec-2-enoyl-ACP + H+ + NADH → 14-methyl-pentadecanoyl-ACP + NAD+ in the cytosol. 14-methyl-trans-pentadec-2-enoyl-ACPNAD+ oxidoreductase (A-specific) (EC 1.3.1.9), encoded by HMPREF9495_RS13845.
- 4-methyl-trans-pent-2-enoyl-ACP + H+ + NADH → 4-methyl-pentanoyl-ACP + NAD+ in the cytosol. 4-methyl-trans-pent-2-enoyl-ACPNAD+ oxidoreductase (A-specific) (EC 1.3.1.9), encoded by HMPREF9495_RS13845.
- 4-methyl-pentanoyl-ACP + H+ + Malonyl-[acyl-carrier protein] → 6-methyl-3-oxo-heptanoyl-ACP + acyl carrier protein + CO2 in the cytosol. 4-methyl-pentanoyl-ACPmalonyl-[acyl-carrier-protein] C-acyltransferase (decarboxylating) (EC 2.3.1.41), encoded by (HMPREF9495_RS05690 or HMPREF9495_RS13850) and HMPREF9495_RS05715.
- 6-methyl-3-oxo-heptanoyl-ACP + H+ + NADPH ⇌ 6-methyl-3-hydroxy-heptanoyl-ACP + NADP+ in the cytosol. 6-methyl-3-oxo-heptanoyl-ACPNADP+ oxidoreductase (EC 1.1.1.100), encoded by HMPREF9495_RS05695.
- 6-methyl-trans-hept-2-enoyl-ACP + H+ + NADH → 6-methyl-heptanoyl-ACP + NAD+ in the cytosol. 6-methyl-trans-hept-2-enoyl-ACPNAD+ oxidoreductase (A-specific) (EC 1.3.1.9), encoded by HMPREF9495_RS13845.
- 6-methyl-heptanoyl-ACP + H+ + Malonyl-[acyl-carrier protein] → 8-methyl-3-oxo-nonanoyl-ACP + acyl carrier protein + CO2 in the cytosol. 6-methyl-heptanoyl-ACPmalonyl-[acyl-carrier-protein] C-acyltransferase (decarboxylating) (EC 2.3.1.41), encoded by HMPREF9495_RS05715 and (HMPREF9495_RS05690 or HMPREF9495_RS13850).
- 8-methyl-3-oxo-nonanoyl-ACP + H+ + NADPH ⇌ 8-methyl-3-hydroxy-nonanoyl-ACP + NADP+ in the cytosol. 8-methyl-3-oxo-nonanoyl-ACPNADP+ oxidoreductase (EC 1.1.1.100), encoded by HMPREF9495_RS05695.
- 8-methyl-trans-non-2-enoyl-ACP + H+ + NADH → 8-methyl-nonanoyl-ACP + NAD+ in the cytosol. 8-methyl-trans-non-2-enoyl-ACPNAD+ oxidoreductase (A-specific) (EC 1.3.1.9), encoded by HMPREF9495_RS13845.
- 8-methyl-nonanoyl-ACP + H+ + Malonyl-[acyl-carrier protein] → 10-methyl-3-oxo-undecanoyl-ACP + acyl carrier protein + CO2 in the cytosol. 8-methyl-nonanoyl-ACPmalonyl-[acyl-carrier-protein] C-acyltransferase (decarboxylating) (EC 2.3.1.41), encoded by HMPREF9495_RS05715 and (HMPREF9495_RS05690 or HMPREF9495_RS13850).
- 10-methyl-3-oxo-undecanoyl-ACP + H+ + NADPH ⇌ 10-methyl-3-hydroxy-undecanoyl-ACP + NADP+ in the cytosol. 10-methyl-3-oxo-undecanoyl-ACPNADP+ oxidoreductase (EC 1.1.1.100), encoded by HMPREF9495_RS05695.
- (S)-3-hydroxybutanoyl-CoA(4-) ⇌ crotonoyl-CoA(4-) + H2O in the cytosol. 3-hydroxyacyl-CoA dehydratase (3-hydroxybutanoyl-CoA) (EC 4.2.1.17), encoded by WP_002357164.1.
- 2-Methylprop-2-enoyl-CoA + H2O → (S)-3-Hydroxyisobutyryl-CoA in the cytosol. 3-hydroxyacyl-CoA dehydratase (3-hydroxyisobutyryl-CoA) (EC 4.2.1.17), encoded by WP_002357164.1.
- (S)-3-Hydroxyoctanoyl-CoA ⇌ H2O + trans-Oct-2-enoyl-CoA in the cytosol. 3-hydroxyacyl-CoA dehydratase (3-hydroxyoctanoyl-CoA) (EC 4.2.1.17), encoded by WP_002357164.1.
- (S)-3-Hydroxydecanoyl-CoA ⇌ trans-Dec-2-enoyl-CoA + H2O in the cytosol. 3-hydroxyacyl-CoA dehydratase (3-hydroxydecanoyl-CoA) (EC 4.2.1.17), encoded by WP_002357164.1.
- (S)-3-Hydroxydodecanoyl-CoA ⇌ trans-Dodec-2-enoyl-CoA + H2O in the cytosol. 3-hydroxyacyl-CoA dehydratase (3-hydroxydodecanoyl-CoA) (EC 4.2.1.17), encoded by WP_002357164.1.
- (S)-3-Hydroxytetradecanoyl-CoA ⇌ H2O + trans-Tetradec-2-enoyl-CoA in the cytosol. 3-hydroxyacyl-CoA dehydratase (3-hydroxytetradecanoyl-CoA) (EC 4.2.1.17), encoded by WP_002357164.1.
- (S)-3-Hydroxyhexadecanoyl-CoA ⇌ H2O + trans-Hexadec-2-enoyl-CoA in the cytosol. 3-hydroxyacyl-CoA dehydratase (3-hydroxyhexadecanoyl-CoA) (EC 4.2.1.17), encoded by WP_002357164.1.
- 2-methylcrotonoyl-CoA(4-) + H2O ⇌ (2S,3S)-3-hydroxy-2-methylbutanoyl-CoA(4-) in the cytosol. 2-Methylprop-2-enoyl-CoA (2-Methylbut-2-enoyl-CoA) (EC 4.2.1.17), encoded by WP_002357164.1.
- ATP + CoA + tetradecanoate (n-C14:0) → AMP + Diphosphate + Tetradecanoyl-CoA (n-C14:0CoA) in the cytosol. Fatty-Acid- Coenzyme A Ligase (Tetradecanoate) (EC 6.2.1.3), encoded by HMPREF9495_RS14460.
- ATP + CoA + Hexadecanoate (n-C16:0) → AMP + Palmitoyl-CoA (n-C16:0CoA) + Diphosphate in the cytosol. C160 Fatty Acid Activation (EC 6.2.1.3), encoded by HMPREF9495_RS14460.
- ATP + CoA + Hexadecenoate (n-C16:1) ⇌ AMP + Hexadecenoyl-CoA (n-C16:1CoA) + Diphosphate in the cytosol. Fatty-Acid- Coenzyme A Ligase (Hexadecenoate), encoded by HMPREF9495_RS14460.
- ATP + CoA + octadecanoate (n-C18:0) → AMP + Diphosphate + Stearoyl-CoA (n-C18:0CoA) in the cytosol. C180 Fatty Acid Activation (EC 6.2.1.3), encoded by HMPREF9495_RS14460.
- ATP + CoA + octadecenoate (n-C18:1) → AMP + Octadecenoyl-CoA (n-C18:1CoA) + Diphosphate in the cytosol. C181 Fatty Acid Activation (EC 6.2.1.3), encoded by HMPREF9495_RS14460.
- ATP + CoA + Fatty acid (Anteiso-C15:0) ⇌ fa4coa,Anteiso-C15:0 CoA Anteisopentadecanoyl-CoA + AMP + Diphosphate in the cytosol. fatty-acid--CoA ligase (ANTEISO15) (EC 6.2.1.3), encoded by HMPREF9495_RS14460.
- ATP + CoA + Fatty acid (Anteiso-C17:0) ⇌ fa12coa,Anteiso-C17:0 CoA Anteisoheptadecanoyl-CoA + AMP + Diphosphate in the cytosol. fatty-acid--CoA ligase (ANTEISO17) (EC 6.2.1.3), encoded by HMPREF9495_RS14460.
- ATP + CoA + Fatty acid (Iso-C14:0) ⇌ AMP + fa1coa,Iso-C14:0 CoA Isotetradecanoyl-CoA + Diphosphate in the cytosol. fatty-acid--CoA ligase (ISO14) (EC 6.2.1.3), encoded by HMPREF9495_RS14460.
- ATP + CoA + Fatty acid (Iso-C15:0) ⇌ AMP + fa3coa,Iso-C15:0 CoA Isopentadecanoyl-CoA + Diphosphate in the cytosol. fatty-acid--CoA ligase (ISO15) (EC 6.2.1.3), encoded by HMPREF9495_RS14460.
- ATP + CoA + Fatty acid (iso-C16:0) ⇌ AMP + fa6coa,Iso-C16:0 CoA Isohexadecanoyl-CoA + Diphosphate in the cytosol. fatty-acid--CoA ligase (ISO16) (EC 6.2.1.3), encoded by HMPREF9495_RS14460.
- ATP + CoA + Fatty acid (Iso-C17:0) ⇌ AMP + fa11coa, Iso-C17:0 CoA Isoheptadecanoyl-CoA + Diphosphate in the cytosol. fatty-acid--CoA ligase (ISO17) (EC 6.2.1.3), encoded by HMPREF9495_RS14460.
- Acetyl-ACP + H+ + Malonyl-[acyl-carrier protein] → acyl carrier protein + Acetoacetyl-ACP + CO2 in the cytosol. beta-ketoacyl-ACP synthase (EC 2.3.1.41), encoded by (HMPREF9495_RS13850 or HMPREF9495_RS05690) and HMPREF9495_RS05715.
- Acetoacetyl-ACP + H+ + NADPH ⇌ (3R)-3-Hydroxyacyl-[acyl-carrier protein] + NADP+ in the cytosol. 3-oxoacyl-[acyl-carrier-protein] reductase (n-C4:0) (EC 1.1.1.100), encoded by HMPREF9495_RS05695.
- (3R)-3-Hydroxyacyl-[acyl-carrier protein] → But-2-enoyl-[acyl-carrier protein] + H2O in the cytosol. 3-hydroxyacyl-[acyl-carrier-protein] dehydratase (n-C4:0) (EC 4.2.1.59), no gene assigned.
- But-2-enoyl-[acyl-carrier protein] + H+ + NADH → Butyryl-ACP (n-C4:0ACP) + NAD+ in the cytosol. enoyl-[acyl-carrier-protein] reductase (NADH) (n-C4:0) (EC 1.3.1.9), encoded by HMPREF9495_RS13845.
- Butyryl-ACP (n-C4:0ACP) + H+ + Malonyl-[acyl-carrier protein] → 3-Oxohexanoyl-[acyl-carrier protein] + acyl carrier protein + CO2 in the cytosol. 3-oxoacyl-[acyl-carrier-protein] synthase (n-C6:0) (EC 2.3.1.41), encoded by (HMPREF9495_RS05690 or HMPREF9495_RS13850) and HMPREF9495_RS05715.
- 3-Oxohexanoyl-[acyl-carrier protein] + H+ + NADPH ⇌ (R)-3-Hydroxyhexanoyl-[acyl-carrier protein] + NADP+ in the cytosol. 3-oxoacyl-[acyl-carrier-protein] reductase (n-C6:0) (EC 1.1.1.100), encoded by HMPREF9495_RS05695.
- (R)-3-Hydroxyhexanoyl-[acyl-carrier protein] → H2O + trans-Hex-2-enoyl-[acyl-carrier protein] in the cytosol. 3-hydroxyacyl-[acyl-carrier-protein] dehydratase (n-C6:0) (EC 4.2.1.59), no gene assigned.
- H+ + NADH + trans-Hex-2-enoyl-[acyl-carrier protein] → Hexanoyl-ACP (n-C6:0ACP) + NAD+ in the cytosol. enoyl-[acyl-carrier-protein] reductase (NADH) (n-C6:0) (EC 1.3.1.9), encoded by HMPREF9495_RS13845.
- H+ + Hexanoyl-ACP (n-C6:0ACP) + Malonyl-[acyl-carrier protein] → 3-Oxooctanoyl-[acyl-carrier protein] + acyl carrier protein + CO2 in the cytosol. 3-oxoacyl-[acyl-carrier-protein] synthase (n-C8:0) (EC 2.3.1.41), encoded by HMPREF9495_RS05715 and (HMPREF9495_RS13850 or HMPREF9495_RS05690).
- 3-Oxooctanoyl-[acyl-carrier protein] + H+ + NADPH ⇌ (R)-3-Hydroxyoctanoyl-[acyl-carrier protein] + NADP+ in the cytosol. 3-oxoacyl-[acyl-carrier-protein] reductase (n-C8:0) (EC 1.1.1.100), encoded by HMPREF9495_RS05695.
- (R)-3-Hydroxyoctanoyl-[acyl-carrier protein] → H2O + trans-Oct-2-enoyl-[acyl-carrier protein] in the cytosol. 3-hydroxyacyl-[acyl-carrier-protein] dehydratase (n-C8:0) (EC 4.2.1.59), no gene assigned.
- H+ + NADH + trans-Oct-2-enoyl-[acyl-carrier protein] → NAD+ + Octanoyl-ACP (n-C8:0ACP) in the cytosol. enoyl-[acyl-carrier-protein] reductase (NADH) (n-C8:0) (EC 1.3.1.9), encoded by HMPREF9495_RS13845.
- H+ + Malonyl-[acyl-carrier protein] + Octanoyl-ACP (n-C8:0ACP) → 3-Oxodecanoyl-[acyl-carrier protein] + acyl carrier protein + CO2 in the cytosol. 3-oxoacyl-[acyl-carrier-protein] synthase (n-C10:0) (EC 2.3.1.41), encoded by (HMPREF9495_RS13850 or HMPREF9495_RS05690) and HMPREF9495_RS05715.
- 3-Oxodecanoyl-[acyl-carrier protein] + H+ + NADPH ⇌ (R)-3-Hydroxydecanoyl-[acyl-carrier protein] + NADP+ in the cytosol. 3-oxoacyl-[acyl-carrier-protein] reductase (n-C10:0) (EC 1.1.1.100), encoded by HMPREF9495_RS05695.
- (R)-3-Hydroxydecanoyl-[acyl-carrier protein] → H2O + trans-Dec-2-enoyl-[acyl-carrier protein] in the cytosol. 3-hydroxyacyl-[acyl-carrier-protein] dehydratase (n-C10:0) (EC 4.2.1.59), no gene assigned.
- H+ + NADH + trans-Dec-2-enoyl-[acyl-carrier protein] → Decanoyl-ACP (n-C10:0ACP) + NAD+ in the cytosol. enoyl-[acyl-carrier-protein] reductase (NADH) (n-C10:0) (EC 1.3.1.9), encoded by HMPREF9495_RS13845.
- Decanoyl-ACP (n-C10:0ACP) + H+ + Malonyl-[acyl-carrier protein] → 3-Oxododecanoyl-[acyl-carrier protein] + acyl carrier protein + CO2 in the cytosol. 3-oxoacyl-[acyl-carrier-protein] synthase (n-C12:0) (EC 2.3.1.41), encoded by HMPREF9495_RS05715 and (HMPREF9495_RS13850 or HMPREF9495_RS05690).
- 3-Oxododecanoyl-[acyl-carrier protein] + H+ + NADPH ⇌ (R)-3-Hydroxydodecanoyl-[acyl-carrier protein] + NADP+ in the cytosol. 3-oxoacyl-[acyl-carrier-protein] reductase (n-C12:0) (EC 1.1.1.100), encoded by HMPREF9495_RS05695.
- (R)-3-Hydroxydodecanoyl-[acyl-carrier protein] → H2O + trans-Dodec-2-enoyl-[acyl-carrier protein] in the cytosol. 3-hydroxyacyl-[acyl-carrier-protein] dehydratase (n-C12:0) (EC 4.2.1.59), no gene assigned.
- H+ + NADH + trans-Dodec-2-enoyl-[acyl-carrier protein] → Dodecanoyl-ACP (n-C12:0ACP) + NAD+ in the cytosol. enoyl-[acyl-carrier-protein] reductase (NADH) (n-C12:0) (EC 1.3.1.9), encoded by HMPREF9495_RS13845.
- Dodecanoyl-ACP (n-C12:0ACP) + H+ + Malonyl-[acyl-carrier protein] → 3-Oxotetradecanoyl-[acyl-carrier protein] + acyl carrier protein + CO2 in the cytosol. 3-oxoacyl-[acyl-carrier-protein] synthase (n-C14:0) (EC 2.3.1.41), encoded by HMPREF9495_RS05715 and (HMPREF9495_RS05690 or HMPREF9495_RS13850).
- 3-Oxotetradecanoyl-[acyl-carrier protein] + H+ + NADPH ⇌ (R)-3-Hydroxytetradecanoyl-[acyl-carrier protein] + NADP+ in the cytosol. 3-oxoacyl-[acyl-carrier-protein] reductase (n-C14:0) (EC 1.1.1.100), encoded by HMPREF9495_RS05695.
- (R)-3-Hydroxytetradecanoyl-[acyl-carrier protein] → H2O + trans-Tetradec-2-enoyl-[acyl-carrier protein] in the cytosol. 3-hydroxyacyl-[acyl-carrier-protein] dehydratase (n-C14:0) (EC 4.2.1.59), no gene assigned.
- H+ + NADH + trans-Tetradec-2-enoyl-[acyl-carrier protein] → Myristoyl-ACP (n-C14:0ACP) + NAD+ in the cytosol. enoyl-[acyl-carrier-protein] reductase (NADH) (n-C14:0) (EC 1.3.1.9), encoded by HMPREF9495_RS13845.
- H+ + Malonyl-[acyl-carrier protein] + Myristoyl-ACP (n-C14:0ACP) → 3-Oxohexadecanoyl-[acyl-carrier protein] + acyl carrier protein + CO2 in the cytosol. 3-oxoacyl-[acyl-carrier-protein] synthase (n-C16:0) (EC 2.3.1.41), encoded by HMPREF9495_RS05715 and (HMPREF9495_RS05690 or HMPREF9495_RS13850).
- 3-Oxohexadecanoyl-[acyl-carrier protein] + H+ + NADPH ⇌ R-3-hydroxypalmitoyl-[acyl-carrier protein] + NADP+ in the cytosol. 3-oxoacyl-[acyl-carrier-protein] reductase (n-C16:0) (EC 1.1.1.100), encoded by HMPREF9495_RS05695.
- R-3-hydroxypalmitoyl-[acyl-carrier protein] → H2O + trans-Hexadec-2-enoyl-[acyl-carrier protein] in the cytosol. 3-hydroxyacyl-[acyl-carrier-protein] dehydratase (n-C16:0) (EC 4.2.1.59), no gene assigned.
- H+ + NADH + trans-Hexadec-2-enoyl-[acyl-carrier protein] → NAD+ + Palmitoyl-ACP (n-C16:0ACP) in the cytosol. enoyl-[acyl-carrier-protein] reductase (NADH) (n-C16:0) (EC 1.3.1.9), encoded by HMPREF9495_RS13845.
- H+ + Malonyl-[acyl-carrier protein] + Palmitoyl-ACP (n-C16:0ACP) → 3-Oxooctadecanoyl-[acyl-carrier protein] + acyl carrier protein + CO2 in the cytosol. 3-oxoacyl-[acyl-carrier-protein] synthase (n-C18:0) (EC 2.3.1.41), encoded by (HMPREF9495_RS05690 or HMPREF9495_RS13850) and HMPREF9495_RS05715.
- 3-Oxooctadecanoyl-[acyl-carrier protein] + H+ + NADPH ⇌ (R)-3-Hydroxyoctadecanoyl-[acyl-carrier protein] + NADP+ in the cytosol. 3-oxoacyl-[acyl-carrier-protein] reductase (n-C18:0) (EC 1.1.1.100), encoded by HMPREF9495_RS05695.
- (R)-3-Hydroxyoctadecanoyl-[acyl-carrier protein] → H2O + trans-octadec-2-enoyl-[acyl-carrier protein] in the cytosol. 3-hydroxyacyl-[acyl-carrier-protein] dehydratase (n-C18:0) (EC 4.2.1.59), no gene assigned.
- H+ + NADH + trans-octadec-2-enoyl-[acyl-carrier protein] → NAD+ + Octadecanoyl-ACP (n-C18:0ACP) in the cytosol. enoyl-[acyl-carrier-protein] reductase (NADH) (n-C18:0) (EC 1.3.1.9), encoded by HMPREF9495_RS13845.